AGORA2 Paraclostridium bifermentans WYM: Pentose and glucuronate interconversions
Organism: Paraclostridium bifermentans WYM
6 reactions and 3 genes.
Reactions are grouped by the subsystem they have in other AGORA2 strains.

1. arabinose-5-phosphate isomerase (A5PISO), EC 5.3.1.13
   D-ribulose 5-phosphate(2-) <=> D-Arabinose 5-phosphate  (cytoplasm)
   Genes: Paraclostridium_bifermentans_WYM__.RAST.CDS.167

2. L-arabinitol:NADP oxidoreductase (ABTOXy), EC 1.1.1.21
   L-arabinitol + Nicotinamide adenine dinucleotide phosphate <=> L-arabinose + proton + Nicotinamide adenine dinucleotide phosphate - reduced  (cytoplasm)
   Genes: Paraclostridium_bifermentans_WYM__.RAST.CDS.2642

3. L-arabinose isomerase (ARAI), EC 5.3.1.4
   L-arabinose <=> L-Ribulose  (cytoplasm)

4. Lacaldehyde reductase (R-propane-1,2-diol forming), NADPH (LCARRy), EC 1.1.1.21
   proton + (R)-lactaldehyde + Nicotinamide adenine dinucleotide phosphate - reduced <=> (R)-propane-1,2-diol + Nicotinamide adenine dinucleotide phosphate  (cytoplasm)
   Genes: Paraclostridium_bifermentans_WYM__.RAST.CDS.536

5. L-ribulose-phosphate 4-epimerase (RBP4E), EC 5.1.3.4
   L-Ribulose 5-phosphate <=> D-xylulose 5-phosphate(2-)  (cytoplasm)

6. xylose isomerase (XYLI1), EC 5.3.1.5
   aldehydo-D-xylose <=> D-xylulose  (cytoplasm)

Genes: Paraclostridium_bifermentans_WYM__.RAST.CDS.167, Paraclostridium_bifermentans_WYM__.RAST.CDS.2642, Paraclostridium_bifermentans_WYM__.RAST.CDS.536